MEint11576Balanced (celawson87/reverseEcology): Fructooligosaccharides(FOS) and Raffinose Utilization|Melibiose Utilization|Galactosylceramide and Sulfatide metabolism
Organism: an organism or community that the file does not name
4 reactions and 1 gene.

reaction | equation | compartment | EC | gene rule | PMID
rxn03838 | H2O + Manninotriose => Galactose + Melibiose | cytoplasm | 3.2.1.22 | kb|g.236129.CDS.968 | -
rxn00817: alpha-D-Glucoside glucohydrolase | H2O + Melibiose <=> Galactose + D-Glucose | cytoplasm | 3.2.1.20, 3.2.1.22 | kb|g.236129.CDS.968 | -
rxn02596: a-galactosidase (stachyose) | H2O + Stachyose => Melitose + Galactose | cytoplasm | 3.2.1.22 | kb|g.236129.CDS.968 | -
rxn00818: Raffinose galactohydrolase | H2O + Melitose => Sucrose + Galactose | cytoplasm | 3.2.1.22 | kb|g.236129.CDS.968 | -